SRR9222196.asm1 (Gibbons-Lab/2021_microbiome_course_data): Glyoxylate Metabolism
Organism: an organism or community that the file does not name
3 reactions and 4 genes.
The model file names no subsystems; reactions are grouped by the subsystem or pathway that their identifiers have in BiGG, VMH, KEGG or MetaCyc, so a group may be only a fragment of its pathway.

- Dehydroglycine + H2O + H+ → Glyoxylate + Ammonium in the cytosol. Dehydroglycine Hydratase, spontaneous (no gene).
- Glyoxylate + H+ + NADH → Glycolate + NAD+ in the cytosol. Glycolate dehydrogenase (NAD) (EC 1.1.1.26, 1.1.1.29, 1.1.1.79), encoded by k141_13_81 or k141_29_160 or k141_37_165.
- Glyoxylate + H+ + NADPH → Glycolate + NADP+ in the cytosol. Glycolate dehydrogenase (NADP) (EC 1.1.1.79), encoded by k141_13_81 or k141_29_160 or k141_29_37.